Reactions with no subsystem in an organism or community that the file does not name (part 2 of 4)
Subsystem of allOutput (diCenzo-GC/S_meliloti_pSymA_swapping), a genome-scale metabolic model of an organism or community that the file does not name. It holds 452 reactions and 316 genes.

- NADH + H+ + 13-methyl-trans-tetra-dec-2-enoyl-ACP -> NAD + 13-methyl-tetra-decanoyl-ACP in the cytosol. 13-methyl-trans-tetra-dec-2-enoyl-ACP:NAD+ oxidoreductase (A-specific) (EC 1.3.1.0), encoded by (Annotated_BL225C.CDS.7655 or Annotated_BL225C.CDS.10487) or (Annotated_BL225C.CDS.11282).
- NADH + H+ + 11-methyl-trans-dodec-2-enoyl-ACP -> NAD + 11-methyl-dodecanoyl-ACP in the cytosol. 11-methyl-trans-dodec-2-enoyl-ACP:NAD+ oxidoreductase (A-specific) (EC 1.3.1.0), encoded by (Annotated_BL225C.CDS.7655 or Annotated_BL225C.CDS.10487) or (Annotated_BL225C.CDS.11282).
- NADH + H+ + 9-methyl-trans-dec-2-enoyl-ACP -> NAD + 9-methyl-decanoyl-ACP in the cytosol. 9-methyl-trans-dec-2-enoyl-ACP:NAD+ oxidoreductase (A-specific) (EC 1.3.1.0), encoded by (Annotated_BL225C.CDS.7655 or Annotated_BL225C.CDS.10487) or (Annotated_BL225C.CDS.11282).
- NADH + H+ + 7-methyl-trans-oct-2-enoyl-ACP -> NAD + 7-methyl-octanoyl-ACP in the cytosol. 7-methyl-trans-oct-2-enoyl-ACP:NAD+ oxidoreductase (A-specific) (EC 1.3.1.0), encoded by (Annotated_BL225C.CDS.7655 or Annotated_BL225C.CDS.10487) or (Annotated_BL225C.CDS.11282).
- NADH + H+ + 5-methyl-trans-hex-2-enoyl-ACP -> NAD + 5-methyl-hexanoyl-ACP in the cytosol. 5-methyl-trans-hex-2-enoyl-ACP:NAD+ oxidoreductase (A-specific) (EC 1.3.1.0), encoded by (Annotated_BL225C.CDS.7655 or Annotated_BL225C.CDS.10487) or (Annotated_BL225C.CDS.11282).
- cpdNFIM7 + 3-phosphoadenylylsulfate <-> cpdNodF + Adenosine 3-5-bisphosphate in the cytosol. Nod factor sulfotransferase, encoded by Annotated_BL225C.CDS.11557.
- H2O + Adenosine 3-5-bisphosphate -> H+ + Phosphate + AMP in the cytosol. Adenosine 3',5'-bisphosphate 3'(2')-phosphohydrolase (EC 3.1.3.7), encoded by Annotated_BL225C.CDS.12659 or Annotated_BL225C.CDS.9443.
- NADPH + H+ + 4-methyl-3-oxo-hexanoyl-ACP <-> NADP + 4-methyl-3-hydroxy-hexanoyl-ACP in the cytosol. 4-methyl-3-oxo-hexanoyl-ACP:NADP+ oxidoreductase (EC 1.1.1.0), encoded by (Annotated_BL225C.CDS.9974 or Annotated_BL225C.CDS.7476 or Annotated_BL225C.CDS.8579 or Annotated_BL225C.CDS.12239 or Annotated_BL225C.CDS.11895 or Annotated_BL225C.CDS.11781 or Annotated_BL225C.CDS.9510 or Annotated_BL225C.CDS.10534 or Annotated_BL225C.CDS.10604 or Annotated_BL225C.CDS.8758 or Annotated_BL225C.CDS.9282 or Annotated_BL225C.CDS.7908 or Annotated_BL225C.CDS.10198 or Annotated_BL225C.CDS.9513 or Annotated_BL225C.CDS.13631 or Annotated_BL225C.CDS.11763 or Annotated_BL225C.CDS.13170 or Annotated_BL225C.CDS.9484 or Annotated_BL225C.CDS.11895 or Annotated_BL225C.CDS.8583 or Annotated_BL225C.CDS.7583) or (Annotated_BL225C.CDS.10952 or Annotated_BL225C.CDS.11645 or Annotated_BL225C.CDS.3958).
- 4-methyl-3-hydroxy-hexanoyl-ACP <-> H2O + 4-methyl-trans-hex-2-enoyl-ACP in the cytosol. 4-methyl-3-hydroxy-hexanoyl-ACP hydro-lyase (EC 4.2.1.0), encoded by Annotated_BL225C.CDS.8276 or Annotated_BL225C.CDS.8886.
- NADPH + H+ + 4-methyl-trans-hex-2-enoyl-ACP -> NADP + 4-methyl-hexanoyl-ACP in the cytosol. 4-methyl-trans-hex-2-enoyl-ACP:NADP+ oxidoreductase (A-specific) (EC 1.3.1.0), encoded by Annotated_BL225C.CDS.12904.
- H+ + Malonyl-acyl-carrierprotein- + 4-methyl-hexanoyl-ACP -> CO2 + ACP + 6-methyl-3-oxo-octanoyl-ACP in the cytosol. 4-methyl-hexanoyl-ACP:malonyl-[acyl-carrier-protein] C-acyltransferase (decarboxylating) (EC 2.3.1.0), encoded by (Annotated_BL225C.CDS.7989 and (Annotated_BL225C.CDS.7910 or Annotated_BL225C.CDS.8884 or Annotated_BL225C.CDS.8885)) or Annotated_BL225C.CDS.10488.
- NADPH + H+ + 6-methyl-3-oxo-octanoyl-ACP <-> NADP + 6-methyl-3-hydroxy-octanoyl-ACP in the cytosol. 6-methyl-3-oxo-octanoyl-ACP:NADP+ oxidoreductase (EC 1.1.1.0), encoded by (Annotated_BL225C.CDS.9974 or Annotated_BL225C.CDS.7476 or Annotated_BL225C.CDS.8579 or Annotated_BL225C.CDS.12239 or Annotated_BL225C.CDS.11895 or Annotated_BL225C.CDS.11781 or Annotated_BL225C.CDS.9510 or Annotated_BL225C.CDS.10534 or Annotated_BL225C.CDS.10604 or Annotated_BL225C.CDS.8758 or Annotated_BL225C.CDS.9282 or Annotated_BL225C.CDS.7908 or Annotated_BL225C.CDS.10198 or Annotated_BL225C.CDS.9513 or Annotated_BL225C.CDS.13631 or Annotated_BL225C.CDS.11763 or Annotated_BL225C.CDS.13170 or Annotated_BL225C.CDS.9484 or Annotated_BL225C.CDS.11895 or Annotated_BL225C.CDS.8583 or Annotated_BL225C.CDS.7583) or (Annotated_BL225C.CDS.10952 or Annotated_BL225C.CDS.11645 or Annotated_BL225C.CDS.3958).
- 6-methyl-3-hydroxy-octanoyl-ACP <-> H2O + 6-methyl-trans-oct-2-enoyl-ACP in the cytosol. 6-methyl-3-hydroxy-octanoyl-ACP hydro-lyase (EC 4.2.1.0), encoded by Annotated_BL225C.CDS.8276 or Annotated_BL225C.CDS.8886.
- NADPH + H+ + 6-methyl-trans-oct-2-enoyl-ACP -> NADP + 6-methyl-octanoyl-ACP in the cytosol. 6-methyl-trans-oct-2-enoyl-ACP:NADP+ oxidoreductase (A-specific) (EC 1.3.1.0), encoded by Annotated_BL225C.CDS.12904.
- H+ + Malonyl-acyl-carrierprotein- + 6-methyl-octanoyl-ACP -> CO2 + ACP + 8-methyl-3-oxo-decanoyl-ACP in the cytosol. 6-methyl-octanoyl-ACP:malonyl-[acyl-carrier-protein] C-acyltransferase (decarboxylating) (EC 2.3.1.0), encoded by (Annotated_BL225C.CDS.7989 and (Annotated_BL225C.CDS.7910 or Annotated_BL225C.CDS.8884 or Annotated_BL225C.CDS.8885)) or Annotated_BL225C.CDS.10488.
- NADPH + H+ + 8-methyl-3-oxo-decanoyl-ACP <-> NADP + 8-methyl-3-hydroxy-decanoyl-ACP in the cytosol. 8-methyl-3-oxo-decanoyl-ACP:NADP+ oxidoreductase (EC 1.1.1.0), encoded by (Annotated_BL225C.CDS.9974 or Annotated_BL225C.CDS.7476 or Annotated_BL225C.CDS.8579 or Annotated_BL225C.CDS.12239 or Annotated_BL225C.CDS.11895 or Annotated_BL225C.CDS.11781 or Annotated_BL225C.CDS.9510 or Annotated_BL225C.CDS.10534 or Annotated_BL225C.CDS.10604 or Annotated_BL225C.CDS.8758 or Annotated_BL225C.CDS.9282 or Annotated_BL225C.CDS.7908 or Annotated_BL225C.CDS.10198 or Annotated_BL225C.CDS.9513 or Annotated_BL225C.CDS.13631 or Annotated_BL225C.CDS.11763 or Annotated_BL225C.CDS.13170 or Annotated_BL225C.CDS.9484 or Annotated_BL225C.CDS.11895 or Annotated_BL225C.CDS.8583 or Annotated_BL225C.CDS.7583) or (Annotated_BL225C.CDS.10952 or Annotated_BL225C.CDS.11645 or Annotated_BL225C.CDS.3958).
- 8-methyl-3-hydroxy-decanoyl-ACP <-> H2O + 8-methyl-trans-dec-2-enoyl-ACP in the cytosol. 8-methyl-3-hydroxy-decanoyl-ACP hydro-lyase (EC 4.2.1.0), encoded by Annotated_BL225C.CDS.8276 or Annotated_BL225C.CDS.8886.
- NADPH + H+ + 8-methyl-trans-dec-2-enoyl-ACP -> NADP + 8-methyl-decanoyl-ACP in the cytosol. 8-methyl-trans-dec-2-enoyl-ACP:NADP+ oxidoreductase (A-specific) (EC 1.3.1.0), encoded by Annotated_BL225C.CDS.12904.
- H+ + Malonyl-acyl-carrierprotein- + 8-methyl-decanoyl-ACP -> CO2 + ACP + 10-methyl-3-oxo-dodecanoyl-ACP in the cytosol. 8-methyl-decanoyl-ACP:malonyl-[acyl-carrier-protein] C-acyltransferase (decarboxylating) (EC 2.3.1.0), encoded by (Annotated_BL225C.CDS.7989 and (Annotated_BL225C.CDS.7910 or Annotated_BL225C.CDS.8884 or Annotated_BL225C.CDS.8885)) or Annotated_BL225C.CDS.10488.
- NADPH + H+ + 10-methyl-3-oxo-dodecanoyl-ACP <-> NADP + 10-methyl-3-hydroxy-dodecanoyl-ACP in the cytosol. 10-methyl-3-oxo-dodecanoyl-ACP:NADP+ oxidoreductase (EC 1.1.1.0), encoded by (Annotated_BL225C.CDS.9974 or Annotated_BL225C.CDS.7476 or Annotated_BL225C.CDS.8579 or Annotated_BL225C.CDS.12239 or Annotated_BL225C.CDS.11895 or Annotated_BL225C.CDS.11781 or Annotated_BL225C.CDS.9510 or Annotated_BL225C.CDS.10534 or Annotated_BL225C.CDS.10604 or Annotated_BL225C.CDS.8758 or Annotated_BL225C.CDS.9282 or Annotated_BL225C.CDS.7908 or Annotated_BL225C.CDS.10198 or Annotated_BL225C.CDS.9513 or Annotated_BL225C.CDS.13631 or Annotated_BL225C.CDS.11763 or Annotated_BL225C.CDS.13170 or Annotated_BL225C.CDS.9484 or Annotated_BL225C.CDS.11895 or Annotated_BL225C.CDS.8583 or Annotated_BL225C.CDS.7583) or (Annotated_BL225C.CDS.10952 or Annotated_BL225C.CDS.11645 or Annotated_BL225C.CDS.3958).
- 10-methyl-3-hydroxy-dodecanoyl-ACP <-> H2O + 10-methyl-trans-dodec-2-enoyl-ACP in the cytosol. 10-methyl-3-hydroxy-dodecanoyl-ACP hydro-lyase (EC 4.2.1.0), encoded by Annotated_BL225C.CDS.8276 or Annotated_BL225C.CDS.8886.
- NADPH + H+ + 10-methyl-trans-dodec-2-enoyl-ACP -> NADP + 10-methyl-dodecanoyl-ACP in the cytosol. 10-methyl-trans-dodec-2-enoyl-ACP:NADP+ oxidoreductase (A-specific) (EC 1.3.1.0), encoded by Annotated_BL225C.CDS.12904.
- H+ + Malonyl-acyl-carrierprotein- + 10-methyl-dodecanoyl-ACP -> CO2 + ACP + 12-methyl-3-oxo-tetra-decanoyl-ACP in the cytosol. 10-methyl-dodecanoyl-ACP:malonyl-[acyl-carrier-protein] C-acyltransferase (decarboxylating) (EC 2.3.1.0), encoded by (Annotated_BL225C.CDS.7989 and (Annotated_BL225C.CDS.7910 or Annotated_BL225C.CDS.8884 or Annotated_BL225C.CDS.8885)) or Annotated_BL225C.CDS.10488.
- NADPH + H+ + 12-methyl-3-oxo-tetra-decanoyl-ACP <-> NADP + 12-methyl-3-hydroxy-tetra-decanoyl-ACP in the cytosol. 12-methyl-3-oxo-tetra-decanoyl-ACP:NADP+ oxidoreductase (EC 1.1.1.0), encoded by (Annotated_BL225C.CDS.9974 or Annotated_BL225C.CDS.7476 or Annotated_BL225C.CDS.8579 or Annotated_BL225C.CDS.12239 or Annotated_BL225C.CDS.11895 or Annotated_BL225C.CDS.11781 or Annotated_BL225C.CDS.9510 or Annotated_BL225C.CDS.10534 or Annotated_BL225C.CDS.10604 or Annotated_BL225C.CDS.8758 or Annotated_BL225C.CDS.9282 or Annotated_BL225C.CDS.7908 or Annotated_BL225C.CDS.10198 or Annotated_BL225C.CDS.9513 or Annotated_BL225C.CDS.13631 or Annotated_BL225C.CDS.11763 or Annotated_BL225C.CDS.13170 or Annotated_BL225C.CDS.9484 or Annotated_BL225C.CDS.11895 or Annotated_BL225C.CDS.8583 or Annotated_BL225C.CDS.7583) or (Annotated_BL225C.CDS.10952 or Annotated_BL225C.CDS.11645 or Annotated_BL225C.CDS.3958).
- 12-methyl-3-hydroxy-tetra-decanoyl-ACP <-> H2O + 12-methyl-trans-tetra-dec-2-enoyl-ACP in the cytosol. 12-methyl-3-hydroxy-tetra-decanoyl-ACP hydro-lyase (EC 4.2.1.0), encoded by Annotated_BL225C.CDS.8276 or Annotated_BL225C.CDS.8886.
- NADPH + H+ + 12-methyl-trans-tetra-dec-2-enoyl-ACP -> NADP + 12-methyl-tetra-decanoyl-ACP in the cytosol. 12-methyl-trans-tetra-dec-2-enoyl-ACP:NADP+ oxidoreductase (A-specific) (EC 1.3.1.0), encoded by Annotated_BL225C.CDS.12904.
- H+ + Malonyl-acyl-carrierprotein- + 12-methyl-tetra-decanoyl-ACP -> CO2 + ACP + 14-methyl-3-oxo-hexa-decanoyl-ACP in the cytosol. 12-methyl-tetra-decanoyl-ACP:malonyl-[acyl-carrier-protein] C-acyltransferase (decarboxylating) (EC 2.3.1.0), encoded by (Annotated_BL225C.CDS.7989 and (Annotated_BL225C.CDS.7910 or Annotated_BL225C.CDS.8884 or Annotated_BL225C.CDS.8885)) or Annotated_BL225C.CDS.10488.
- NADPH + H+ + 14-methyl-3-oxo-hexa-decanoyl-ACP <-> NADP + 14-methyl-3-hydroxy-hexa-decanoyl-ACP in the cytosol. 14-methyl-3-oxo-hexa-decanoyl-ACP:NADP+ oxidoreductase (EC 1.1.1.0), encoded by (Annotated_BL225C.CDS.9974 or Annotated_BL225C.CDS.7476 or Annotated_BL225C.CDS.8579 or Annotated_BL225C.CDS.12239 or Annotated_BL225C.CDS.11895 or Annotated_BL225C.CDS.11781 or Annotated_BL225C.CDS.9510 or Annotated_BL225C.CDS.10534 or Annotated_BL225C.CDS.10604 or Annotated_BL225C.CDS.8758 or Annotated_BL225C.CDS.9282 or Annotated_BL225C.CDS.7908 or Annotated_BL225C.CDS.10198 or Annotated_BL225C.CDS.9513 or Annotated_BL225C.CDS.13631 or Annotated_BL225C.CDS.11763 or Annotated_BL225C.CDS.13170 or Annotated_BL225C.CDS.9484 or Annotated_BL225C.CDS.11895 or Annotated_BL225C.CDS.8583 or Annotated_BL225C.CDS.7583) or (Annotated_BL225C.CDS.10952 or Annotated_BL225C.CDS.11645 or Annotated_BL225C.CDS.3958).
- 14-methyl-3-hydroxy-hexa-decanoyl-ACP <-> H2O + 14-methyl-trans-hexa-dec-2-enoyl-ACP in the cytosol. 14-methyl-3-hydroxy-hexa-decanoyl-ACP hydro-lyase (EC 4.2.1.0), encoded by Annotated_BL225C.CDS.8276 or Annotated_BL225C.CDS.8886.
- NADPH + H+ + 14-methyl-trans-hexa-dec-2-enoyl-ACP -> NADP + 14-methyl-hexa-decanoyl-ACP in the cytosol. 14-methyl-trans-hexa-dec-2-enoyl-ACP:NADP+ oxidoreductase (A-specific) (EC 1.3.1.0), encoded by Annotated_BL225C.CDS.12904.
- CoA + 14-methyl-hexa-decanoyl-ACP -> ACP + fa12coa in the cytosol. 14-methyl-hexa-decanoyl-ACP:[acyl-carrier-protein] transferase (EC 2.3.1.0), encoded by unknown gene.
- Glycerol-3-phosphate + fa12coa -> CoA + 1-anteisoheptadecanoyl-sn-glycerol 3-phosphate in the cytosol. anteisoheptadecanoyl-glycerol-3-phosphate O-acyltransferase (EC 2.3.1.15), encoded by Annotated_BL225C.CDS.1000 and Annotated_BL225C.CDS.7988.
- fa12coa + 1-anteisoheptadecanoyl-sn-glycerol 3-phosphate -> CoA + 1,2-dianteisoheptadecanoyl-sn-glycerol 3-phosphate in the cytosol. anteisoheptadecanoyl-1-acylglycerol-3-phosphate O-acyltransferase (EC 2.3.1.51), encoded by Annotated_BL225C.CDS.7271 or Annotated_BL225C.CDS.7185.
- ATP + 1,2-Dianteisoheptadecanoyl-sn-glycerol <-> ADP + 1,2-dianteisoheptadecanoyl-sn-glycerol 3-phosphate in the cytosol. anteisoheptadecanoyl-Diacylglycerol kinase (EC 2.7.1.107), encoded by Annotated_BL225C.CDS.8767.
- 1,2-dianteisoheptadecanoyl-sn-glycerol 3-phosphate + CTP <-> PPi + CDP-1,2-dianteisoheptadecanoylglycerol in the cytosol. anteisoheptadecanoyl-phosphatidate cytidylyltransferase (EC 2.7.7.41), encoded by Annotated_BL225C.CDS.7272 or Annotated_BL225C.CDS.8272.
- L-Serine + CDP-1,2-dianteisoheptadecanoylglycerol -> H+ + CMP + Dianteisoheptadecanoylphosphatidylserine in the cytosol. anteisoheptadecanoyl-CDPdiacylglycerol-serine O-phosphatidyltransferase (EC 2.7.8.8), encoded by Annotated_BL225C.CDS.7888 or (Annotated_BL225C.CDS.4598).
- 2 H+ + Dianteisoheptadecanoylphosphatidylserine <-> CO2 + Dianteisoheptadecanoylphosphatidylethanolamine in the cytosol. anteisoheptadecanoyl-phosphatidylserine decarboxylase (EC 4.1.1.65), encoded by Annotated_BL225C.CDS.7887.
- Glycerol-3-phosphate + CDP-1,2-dianteisoheptadecanoylglycerol <-> CMP + Dianteisoheptadecanoylphosphatidylglycerophosphate in the cytosol. anteisoheptadecanoyl-CDPdiacylglycerol:sn-glycerol-3-phosphate 3-phosphatidyltransferase (EC 2.7.8.5), encoded by Annotated_BL225C.CDS.7270 or Annotated_BL225C.CDS.7936.
- H2O + Dianteisoheptadecanoylphosphatidylglycerophosphate -> H+ + Phosphate + Dianteisoheptadecanoylphosphatidylglycerol in the cytosol. anteisoheptadecanoyl-Phosphatidylglycerophosphate phosphohydrolase (EC 3.1.3.27), encoded by Annotated_BL225C.CDS.10213.
- NADH + H+ + 14-methyl-trans-hexa-dec-2-enoyl-ACP -> NAD + 14-methyl-hexa-decanoyl-ACP in the cytosol. 14-methyl-trans-hexa-dec-2-enoyl-ACP:NAD+ oxidoreductase (A-specific) (EC 1.3.1.0), encoded by (Annotated_BL225C.CDS.7655 or Annotated_BL225C.CDS.10487) or (Annotated_BL225C.CDS.11282).
- NADH + H+ + 12-methyl-trans-tetra-dec-2-enoyl-ACP -> NAD + 12-methyl-tetra-decanoyl-ACP in the cytosol. 12-methyl-trans-tetra-dec-2-enoyl-ACP:NAD+ oxidoreductase (A-specific) (EC 1.3.1.0), encoded by (Annotated_BL225C.CDS.7655 or Annotated_BL225C.CDS.10487) or (Annotated_BL225C.CDS.11282).
- NADH + H+ + 10-methyl-trans-dodec-2-enoyl-ACP -> NAD + 10-methyl-dodecanoyl-ACP in the cytosol. 10-methyl-trans-dodec-2-enoyl-ACP:NAD+ oxidoreductase (A-specific) (EC 1.3.1.0), encoded by (Annotated_BL225C.CDS.7655 or Annotated_BL225C.CDS.10487) or (Annotated_BL225C.CDS.11282).
- NADH + H+ + 8-methyl-trans-dec-2-enoyl-ACP -> NAD + 8-methyl-decanoyl-ACP in the cytosol. 8-methyl-trans-dec-2-enoyl-ACP:NAD+ oxidoreductase (A-specific) (EC 1.3.1.0), encoded by (Annotated_BL225C.CDS.7655 or Annotated_BL225C.CDS.10487) or (Annotated_BL225C.CDS.11282).
- NADH + H+ + 6-methyl-trans-oct-2-enoyl-ACP -> NAD + 6-methyl-octanoyl-ACP in the cytosol. 6-methyl-trans-oct-2-enoyl-ACP:NAD+ oxidoreductase (A-specific) (EC 1.3.1.0), encoded by (Annotated_BL225C.CDS.7655 or Annotated_BL225C.CDS.10487) or (Annotated_BL225C.CDS.11282).
- NADH + H+ + 4-methyl-trans-hex-2-enoyl-ACP -> NAD + 4-methyl-hexanoyl-ACP in the cytosol. 4-methyl-trans-hex-2-enoyl-ACP:NAD+ oxidoreductase (A-specific) (EC 1.3.1.0), encoded by (Annotated_BL225C.CDS.7655 or Annotated_BL225C.CDS.10487) or (Annotated_BL225C.CDS.11282).
- H+ + Malonyl-acyl-carrierprotein- + isobutyryl-ACP -> CO2 + ACP + 4-methyl-3-oxo-pentanoyl-ACP in the cytosol. 2-methylpropionyl-ACP:malonyl-[acyl-carrier-protein] C-acyltransferase (decarboxylating) (EC 2.3.1.0), encoded by (Annotated_BL225C.CDS.7989 and (Annotated_BL225C.CDS.7910 or Annotated_BL225C.CDS.8884 or Annotated_BL225C.CDS.8885)) or Annotated_BL225C.CDS.10488.
- NADPH + H+ + 4-methyl-3-oxo-pentanoyl-ACP <-> NADP + 4-methyl-3-hydroxy-pentanoyl-ACP in the cytosol. 4-methyl-3-oxo-pentanoyl-ACP:NADP+ oxidoreductase (EC 1.1.1.0), encoded by (Annotated_BL225C.CDS.9974 or Annotated_BL225C.CDS.7476 or Annotated_BL225C.CDS.8579 or Annotated_BL225C.CDS.12239 or Annotated_BL225C.CDS.11895 or Annotated_BL225C.CDS.11781 or Annotated_BL225C.CDS.9510 or Annotated_BL225C.CDS.10534 or Annotated_BL225C.CDS.10604 or Annotated_BL225C.CDS.8758 or Annotated_BL225C.CDS.9282 or Annotated_BL225C.CDS.7908 or Annotated_BL225C.CDS.10198 or Annotated_BL225C.CDS.9513 or Annotated_BL225C.CDS.13631 or Annotated_BL225C.CDS.11763 or Annotated_BL225C.CDS.13170 or Annotated_BL225C.CDS.9484 or Annotated_BL225C.CDS.11895 or Annotated_BL225C.CDS.8583 or Annotated_BL225C.CDS.7583) or (Annotated_BL225C.CDS.10952 or Annotated_BL225C.CDS.11645 or Annotated_BL225C.CDS.3958).
- 4-methyl-3-hydroxy-pentanoyl-ACP <-> H2O + 4-methyl-trans-pent-2-enoyl-ACP in the cytosol. 4-methyl-3-hydroxy-pentanoyl-ACP hydro-lyase (EC 4.2.1.0), encoded by Annotated_BL225C.CDS.8276 or Annotated_BL225C.CDS.8886.
- NADPH + H+ + 4-methyl-trans-pent-2-enoyl-ACP -> NADP + 4-methyl-pentanoyl-ACP in the cytosol. 4-methyl-trans-pent-2-enoyl-ACP:NADP+ oxidoreductase (A-specific) (EC 1.3.1.0), encoded by Annotated_BL225C.CDS.12904.
- H+ + Malonyl-acyl-carrierprotein- + 4-methyl-pentanoyl-ACP -> CO2 + ACP + 6-methyl-3-oxo-heptanoyl-ACP in the cytosol. 4-methyl-pentanoyl-ACP:malonyl-[acyl-carrier-protein] C-acyltransferase (decarboxylating) (EC 2.3.1.0), encoded by (Annotated_BL225C.CDS.7989 and (Annotated_BL225C.CDS.7910 or Annotated_BL225C.CDS.8884 or Annotated_BL225C.CDS.8885)) or Annotated_BL225C.CDS.10488.
- NADPH + H+ + 6-methyl-3-oxo-heptanoyl-ACP <-> NADP + 6-methyl-3-hydroxy-heptanoyl-ACP in the cytosol. 6-methyl-3-oxo-heptanoyl-ACP:NADP+ oxidoreductase (EC 1.1.1.0), encoded by (Annotated_BL225C.CDS.9974 or Annotated_BL225C.CDS.7476 or Annotated_BL225C.CDS.8579 or Annotated_BL225C.CDS.12239 or Annotated_BL225C.CDS.11895 or Annotated_BL225C.CDS.11781 or Annotated_BL225C.CDS.9510 or Annotated_BL225C.CDS.10534 or Annotated_BL225C.CDS.10604 or Annotated_BL225C.CDS.8758 or Annotated_BL225C.CDS.9282 or Annotated_BL225C.CDS.7908 or Annotated_BL225C.CDS.10198 or Annotated_BL225C.CDS.9513 or Annotated_BL225C.CDS.13631 or Annotated_BL225C.CDS.11763 or Annotated_BL225C.CDS.13170 or Annotated_BL225C.CDS.9484 or Annotated_BL225C.CDS.11895 or Annotated_BL225C.CDS.8583 or Annotated_BL225C.CDS.7583) or (Annotated_BL225C.CDS.10952 or Annotated_BL225C.CDS.11645 or Annotated_BL225C.CDS.3958).
- 6-methyl-3-hydroxy-heptanoyl-ACP <-> H2O + 6-methyl-trans-hept-2-enoyl-ACP in the cytosol. 6-methyl-3-hydroxy-heptanoyl-ACP hydro-lyase (EC 4.2.1.0), encoded by Annotated_BL225C.CDS.8276 or Annotated_BL225C.CDS.8886.
- NADPH + H+ + 6-methyl-trans-hept-2-enoyl-ACP -> NADP + 6-methyl-heptanoyl-ACP in the cytosol. 6-methyl-trans-hept-2-enoyl-ACP:NADP+ oxidoreductase (A-specific) (EC 1.3.1.0), encoded by Annotated_BL225C.CDS.12904.
- H+ + Malonyl-acyl-carrierprotein- + 6-methyl-heptanoyl-ACP -> CO2 + ACP + 8-methyl-3-oxo-nonanoyl-ACP in the cytosol. 6-methyl-heptanoyl-ACP:malonyl-[acyl-carrier-protein] C-acyltransferase (decarboxylating) (EC 2.3.1.0), encoded by (Annotated_BL225C.CDS.7989 and (Annotated_BL225C.CDS.7910 or Annotated_BL225C.CDS.8884 or Annotated_BL225C.CDS.8885)) or Annotated_BL225C.CDS.10488.
- NADPH + H+ + 8-methyl-3-oxo-nonanoyl-ACP <-> NADP + 8-methyl-3-hydroxy-nonanoyl-ACP in the cytosol. 8-methyl-3-oxo-nonanoyl-ACP:NADP+ oxidoreductase (EC 1.1.1.0), encoded by (Annotated_BL225C.CDS.9974 or Annotated_BL225C.CDS.7476 or Annotated_BL225C.CDS.8579 or Annotated_BL225C.CDS.12239 or Annotated_BL225C.CDS.11895 or Annotated_BL225C.CDS.11781 or Annotated_BL225C.CDS.9510 or Annotated_BL225C.CDS.10534 or Annotated_BL225C.CDS.10604 or Annotated_BL225C.CDS.8758 or Annotated_BL225C.CDS.9282 or Annotated_BL225C.CDS.7908 or Annotated_BL225C.CDS.10198 or Annotated_BL225C.CDS.9513 or Annotated_BL225C.CDS.13631 or Annotated_BL225C.CDS.11763 or Annotated_BL225C.CDS.13170 or Annotated_BL225C.CDS.9484 or Annotated_BL225C.CDS.11895 or Annotated_BL225C.CDS.8583 or Annotated_BL225C.CDS.7583) or (Annotated_BL225C.CDS.10952 or Annotated_BL225C.CDS.11645 or Annotated_BL225C.CDS.3958).
- 8-methyl-3-hydroxy-nonanoyl-ACP <-> H2O + 8-methyl-trans-non-2-enoyl-ACP in the cytosol. 8-methyl-3-hydroxy-nonanoyl-ACP hydro-lyase (EC 4.2.1.0), encoded by Annotated_BL225C.CDS.8276 or Annotated_BL225C.CDS.8886.
- NADPH + H+ + 8-methyl-trans-non-2-enoyl-ACP -> NADP + 8-methyl-nonanoyl-ACP in the cytosol. 8-methyl-trans-non-2-enoyl-ACP:NADP+ oxidoreductase (A-specific) (EC 1.3.1.0), encoded by Annotated_BL225C.CDS.12904.
- H+ + Malonyl-acyl-carrierprotein- + 8-methyl-nonanoyl-ACP -> CO2 + ACP + 10-methyl-3-oxo-undecanoyl-ACP in the cytosol. 8-methyl-nonanoyl-ACP:malonyl-[acyl-carrier-protein] C-acyltransferase (decarboxylating) (EC 2.3.1.0), encoded by (Annotated_BL225C.CDS.7989 and (Annotated_BL225C.CDS.7910 or Annotated_BL225C.CDS.8884 or Annotated_BL225C.CDS.8885)) or Annotated_BL225C.CDS.10488.
- NADPH + H+ + 10-methyl-3-oxo-undecanoyl-ACP <-> NADP + 10-methyl-3-hydroxy-undecanoyl-ACP in the cytosol. 10-methyl-3-oxo-undecanoyl-ACP:NADP+ oxidoreductase (EC 1.1.1.0), encoded by (Annotated_BL225C.CDS.9974 or Annotated_BL225C.CDS.7476 or Annotated_BL225C.CDS.8579 or Annotated_BL225C.CDS.12239 or Annotated_BL225C.CDS.11895 or Annotated_BL225C.CDS.11781 or Annotated_BL225C.CDS.9510 or Annotated_BL225C.CDS.10534 or Annotated_BL225C.CDS.10604 or Annotated_BL225C.CDS.8758 or Annotated_BL225C.CDS.9282 or Annotated_BL225C.CDS.7908 or Annotated_BL225C.CDS.10198 or Annotated_BL225C.CDS.9513 or Annotated_BL225C.CDS.13631 or Annotated_BL225C.CDS.11763 or Annotated_BL225C.CDS.13170 or Annotated_BL225C.CDS.9484 or Annotated_BL225C.CDS.11895 or Annotated_BL225C.CDS.8583 or Annotated_BL225C.CDS.7583) or (Annotated_BL225C.CDS.10952 or Annotated_BL225C.CDS.11645 or Annotated_BL225C.CDS.3958).
- 10-methyl-3-hydroxy-undecanoyl-ACP <-> H2O + 10-methyl-trans-undec-2-enoyl-ACP in the cytosol. 10-methyl-3-hydroxy-undecanoyl-ACP hydro-lyase (EC 4.2.1.0), encoded by Annotated_BL225C.CDS.8276 or Annotated_BL225C.CDS.8886.
- NADPH + H+ + 10-methyl-trans-undec-2-enoyl-ACP -> NADP + 10-methyl-undecanoyl-ACP in the cytosol. 10-methyl-trans-undec-2-enoyl-ACP:NADP+ oxidoreductase (A-specific) (EC 1.3.1.0), encoded by Annotated_BL225C.CDS.12904.
- H+ + Malonyl-acyl-carrierprotein- + 10-methyl-undecanoyl-ACP -> CO2 + ACP + 12-methyl-3-oxo-tridecanoyl-ACP in the cytosol. 10-methyl-undecanoyl-ACP:malonyl-[acyl-carrier-protein] C-acyltransferase (decarboxylating) (EC 2.3.1.0), encoded by (Annotated_BL225C.CDS.7989 and (Annotated_BL225C.CDS.7910 or Annotated_BL225C.CDS.8884 or Annotated_BL225C.CDS.8885)) or Annotated_BL225C.CDS.10488.
- NADPH + H+ + 12-methyl-3-oxo-tridecanoyl-ACP <-> NADP + 12-methyl-3-hydroxy-tridecanoyl-ACP in the cytosol. 12-methyl-3-oxo-tridecanoyl-ACP:NADP+ oxidoreductase (EC 1.1.1.0), encoded by (Annotated_BL225C.CDS.9974 or Annotated_BL225C.CDS.7476 or Annotated_BL225C.CDS.8579 or Annotated_BL225C.CDS.12239 or Annotated_BL225C.CDS.11895 or Annotated_BL225C.CDS.11781 or Annotated_BL225C.CDS.9510 or Annotated_BL225C.CDS.10534 or Annotated_BL225C.CDS.10604 or Annotated_BL225C.CDS.8758 or Annotated_BL225C.CDS.9282 or Annotated_BL225C.CDS.7908 or Annotated_BL225C.CDS.10198 or Annotated_BL225C.CDS.9513 or Annotated_BL225C.CDS.13631 or Annotated_BL225C.CDS.11763 or Annotated_BL225C.CDS.13170 or Annotated_BL225C.CDS.9484 or Annotated_BL225C.CDS.11895 or Annotated_BL225C.CDS.8583 or Annotated_BL225C.CDS.7583) or (Annotated_BL225C.CDS.10952 or Annotated_BL225C.CDS.11645 or Annotated_BL225C.CDS.3958).
- 12-methyl-3-hydroxy-tridecanoyl-ACP <-> H2O + 12-methyl-trans-tridec-2-enoyl-ACP in the cytosol. 12-methyl-3-hydroxy-tridecanoyl-ACP hydro-lyase (EC 4.2.1.0), encoded by Annotated_BL225C.CDS.8276 or Annotated_BL225C.CDS.8886.
- NADPH + H+ + 12-methyl-trans-tridec-2-enoyl-ACP -> NADP + 12-methyl-tridecanoyl-ACP in the cytosol. 12-methyl-trans-tridec-2-enoyl-ACP:NADP+ oxidoreductase (A-specific) (EC 1.3.1.0), encoded by Annotated_BL225C.CDS.12904.
- H+ + Malonyl-acyl-carrierprotein- + 12-methyl-tridecanoyl-ACP -> CO2 + ACP + 14-methyl-3-oxo-pentadecanoyl-ACP in the cytosol. 12-methyl-tridecanoyl-ACP:malonyl-[acyl-carrier-protein] C-acyltransferase (decarboxylating) (EC 2.3.1.0), encoded by (Annotated_BL225C.CDS.7989 and (Annotated_BL225C.CDS.7910 or Annotated_BL225C.CDS.8884 or Annotated_BL225C.CDS.8885)) or Annotated_BL225C.CDS.10488.
- NADPH + H+ + 14-methyl-3-oxo-pentadecanoyl-ACP <-> NADP + 14-methyl-3-hydroxy-pentadecanoyl-ACP in the cytosol. 14-methyl-3-oxo-pentadecanoyl-ACP:NADP+ oxidoreductase (EC 1.1.1.0), encoded by (Annotated_BL225C.CDS.9974 or Annotated_BL225C.CDS.7476 or Annotated_BL225C.CDS.8579 or Annotated_BL225C.CDS.12239 or Annotated_BL225C.CDS.11895 or Annotated_BL225C.CDS.11781 or Annotated_BL225C.CDS.9510 or Annotated_BL225C.CDS.10534 or Annotated_BL225C.CDS.10604 or Annotated_BL225C.CDS.8758 or Annotated_BL225C.CDS.9282 or Annotated_BL225C.CDS.7908 or Annotated_BL225C.CDS.10198 or Annotated_BL225C.CDS.9513 or Annotated_BL225C.CDS.13631 or Annotated_BL225C.CDS.11763 or Annotated_BL225C.CDS.13170 or Annotated_BL225C.CDS.9484 or Annotated_BL225C.CDS.11895 or Annotated_BL225C.CDS.8583 or Annotated_BL225C.CDS.7583) or (Annotated_BL225C.CDS.10952 or Annotated_BL225C.CDS.11645 or Annotated_BL225C.CDS.3958).
- 14-methyl-3-hydroxy-pentadecanoyl-ACP <-> H2O + 14-methyl-trans-pentadec-2-enoyl-ACP in the cytosol. 14-methyl-3-hydroxy-pentadecanoyl-ACP hydro-lyase (EC 4.2.1.0), encoded by Annotated_BL225C.CDS.8276 or Annotated_BL225C.CDS.8886.
- NADPH + H+ + 14-methyl-trans-pentadec-2-enoyl-ACP -> NADP + 14-methyl-pentadecanoyl-ACP in the cytosol. 14-methyl-trans-pentadec-2-enoyl-ACP:NADP+ oxidoreductase (A-specific) (EC 1.3.1.0), encoded by Annotated_BL225C.CDS.12904.
- NADH + H+ + 14-methyl-trans-pentadec-2-enoyl-ACP -> NAD + 14-methyl-pentadecanoyl-ACP in the cytosol. 14-methyl-trans-pentadec-2-enoyl-ACP:NAD+ oxidoreductase (A-specific) (EC 1.3.1.0), encoded by (Annotated_BL225C.CDS.7655 or Annotated_BL225C.CDS.10487) or (Annotated_BL225C.CDS.11282).
- NADH + H+ + 12-methyl-trans-tridec-2-enoyl-ACP -> NAD + 12-methyl-tridecanoyl-ACP in the cytosol. 12-methyl-trans-tridec-2-enoyl-ACP:NAD+ oxidoreductase (A-specific) (EC 1.3.1.0), encoded by (Annotated_BL225C.CDS.7655 or Annotated_BL225C.CDS.10487) or (Annotated_BL225C.CDS.11282).
- NADH + H+ + 10-methyl-trans-undec-2-enoyl-ACP -> NAD + 10-methyl-undecanoyl-ACP in the cytosol. 10-methyl-trans-undec-2-enoyl-ACP:NAD+ oxidoreductase (A-specific) (EC 1.3.1.0), encoded by (Annotated_BL225C.CDS.7655 or Annotated_BL225C.CDS.10487) or (Annotated_BL225C.CDS.11282).
- NADH + H+ + 8-methyl-trans-non-2-enoyl-ACP -> NAD + 8-methyl-nonanoyl-ACP in the cytosol. 8-methyl-trans-non-2-enoyl-ACP:NAD+ oxidoreductase (A-specific) (EC 1.3.1.0), encoded by (Annotated_BL225C.CDS.7655 or Annotated_BL225C.CDS.10487) or (Annotated_BL225C.CDS.11282).
- NADH + H+ + 6-methyl-trans-hept-2-enoyl-ACP -> NAD + 6-methyl-heptanoyl-ACP in the cytosol. 6-methyl-trans-hept-2-enoyl-ACP:NAD+ oxidoreductase (A-specific) (EC 1.3.1.0), encoded by (Annotated_BL225C.CDS.7655 or Annotated_BL225C.CDS.10487) or (Annotated_BL225C.CDS.11282).
- NADH + H+ + 4-methyl-trans-pent-2-enoyl-ACP -> NAD + 4-methyl-pentanoyl-ACP in the cytosol. 4-methyl-trans-pent-2-enoyl-ACP:NAD+ oxidoreductase (A-specific) (EC 1.3.1.0), encoded by (Annotated_BL225C.CDS.7655 or Annotated_BL225C.CDS.10487) or (Annotated_BL225C.CDS.11282).
- H+ + Malonyl-acyl-carrierprotein- + hexadecanoyl-acp -> CO2 + ACP + 3-Oxooctodecanoyl-ACP in the cytosol. 3-Oxooctodecanoyl-ACP:malonyl-[acyl-carrier-protein] C-acyltransferase (decarboxylating) (EC 2.3.1.0), encoded by (Annotated_BL225C.CDS.7989 and (Annotated_BL225C.CDS.7910 or Annotated_BL225C.CDS.8884 or Annotated_BL225C.CDS.8885)) or Annotated_BL225C.CDS.10488.
- NADPH + H+ + 3-Oxooctodecanoyl-ACP <-> NADP + 3-Hydroxyoctodecanoyl-ACP in the cytosol. 3-Hydroxyoctodecanoyl-ACP:NADP+ oxidoreductase (EC 1.1.1.0), encoded by (Annotated_BL225C.CDS.9974 or Annotated_BL225C.CDS.7476 or Annotated_BL225C.CDS.8579 or Annotated_BL225C.CDS.12239 or Annotated_BL225C.CDS.11895 or Annotated_BL225C.CDS.11781 or Annotated_BL225C.CDS.9510 or Annotated_BL225C.CDS.10534 or Annotated_BL225C.CDS.10604 or Annotated_BL225C.CDS.8758 or Annotated_BL225C.CDS.9282 or Annotated_BL225C.CDS.7908 or Annotated_BL225C.CDS.10198 or Annotated_BL225C.CDS.9513 or Annotated_BL225C.CDS.13631 or Annotated_BL225C.CDS.11763 or Annotated_BL225C.CDS.13170 or Annotated_BL225C.CDS.9484 or Annotated_BL225C.CDS.11895 or Annotated_BL225C.CDS.8583 or Annotated_BL225C.CDS.7583) or (Annotated_BL225C.CDS.10952 or Annotated_BL225C.CDS.11645 or Annotated_BL225C.CDS.3958).
- 3-Hydroxyoctodecanoyl-ACP <-> H2O + trans-Octodec-2-enoyl-ACP in the cytosol. trans-Octodec-2-enoyl-ACP hydro-lyase (EC 4.2.1.0), encoded by Annotated_BL225C.CDS.8276 or Annotated_BL225C.CDS.8886.
- NADPH + H+ + trans-Octodec-2-enoyl-ACP -> NADP + Octodecanoyl-ACP in the cytosol. Octodecanoyl-ACP:NADP+ oxidoreductase (A-specific) (EC 1.3.1.0), encoded by Annotated_BL225C.CDS.12904.
- NADH + H+ + trans-Octodec-2-enoyl-ACP -> NAD + Octodecanoyl-ACP in the cytosol. trans-Octodec-2-enoyl-ACP:NAD+ oxidoreductase (A-specific) (EC 1.3.1.0), encoded by (Annotated_BL225C.CDS.7655 or Annotated_BL225C.CDS.10487) or (Annotated_BL225C.CDS.11282).
- 1,2-Diacyl-sn-glycerol dioctadec-11-enoyl + ATP <-> ADP + 1,2-dioctadec-11-enoyl-sn-glycerol 3-phosphate in the cytosol. diacylglycerol kinase (n-C18:1) (EC 2.7.1.107), encoded by Annotated_BL225C.CDS.8767.
- 1,2-dioctadec-11-enoyl-sn-glycerol 3-phosphate + CTP <-> PPi + CDP-1,2-dioctadec-11-enoylglycerol in the cytosol. CDP-diacylglycerol synthetase (n-C18:1) (EC 2.7.7.41), encoded by Annotated_BL225C.CDS.7272 or Annotated_BL225C.CDS.8272.
- CDP-1,2-dioctadec-11-enoylglycerol + Glycerol-3-phosphate <-> CMP + Phosphatidylglycerophosphate dioctadec-11-enoyl in the cytosol. Phosphatidylglycerol synthase (n-C18:1) (EC 2.7.8.5), encoded by Annotated_BL225C.CDS.7270 or Annotated_BL225C.CDS.7936.